Metabolic pathways - Delftia sp. Cs1-4 (part 2 of 9)
KEGG pathway del01100
Organism: Delftia sp. Cs1-4 (Prokaryotes > Bacteria > Betaproteobacteria > Delftia)
Genes are placed on KEGG's reference pathway by orthology. The organism may not use every step.

Valine/isoleucine biosynthesis, pyruvate => valine / 2-oxobutanoate => isoleucine (module M00019, complete in this genome)
1. Pyruvate <=> (S)-2-Acetolactate. (S)-2-Acetolactate + CO2 <=> 2 Pyruvate (R00226, EC 2.2.1.6). Catalysed by acetolactate synthase I/II/III large subunit: DelCs14_1984, DelCs14_4363, DelCs14_5502, DelCs14_5564; acetolactate synthase I/III small subunit: DelCs14_1985.
2. (S)-2-Acetolactate <=> 3-Hydroxy-3-methyl-2-oxobutanoic acid (R05071, EC 1.1.1.86). Catalysed by ketol-acid reductoisomerase: DelCs14_1986.
3. 3-Hydroxy-3-methyl-2-oxobutanoic acid => (R)-2,3-Dihydroxy-3-methylbutanoate. (R)-2,3-Dihydroxy-3-methylbutanoate + NADP+ <=> 3-Hydroxy-3-methyl-2-oxobutanoic acid + NADPH + H+ (R04440, EC 1.1.1.86). Catalysed by ketol-acid reductoisomerase: DelCs14_1986.
  Alternative to steps 2-3: (S)-2-Acetolactate => (R)-2,3-Dihydroxy-3-methylbutanoate. (R)-2,3-Dihydroxy-3-methylbutanoate + NADP+ <=> (S)-2-Acetolactate + NADPH + H+ (R04439, EC 1.1.1.86). Catalysed by ketol-acid reductoisomerase: DelCs14_1986.
4. (R)-2,3-Dihydroxy-3-methylbutanoate <=> 3-Methyl-2-oxobutanoic acid. (R)-2,3-Dihydroxy-3-methylbutanoate <=> 3-Methyl-2-oxobutanoic acid + H2O (R04441, EC 4.2.1.9). Catalysed by dihydroxy-acid dehydratase: DelCs14_3736, DelCs14_4001, DelCs14_4212.
5. 3-Methyl-2-oxobutanoic acid <=> L-Valine. L-Valine + 2-Oxoglutarate <=> 3-Methyl-2-oxobutanoic acid + L-Glutamate (R01214, EC 2.6.1.42). Catalysed by branched-chain amino acid aminotransferase: DelCs14_0324.
6. New starting compound: 2-Oxobutanoate <=> (S)-2-Aceto-2-hydroxybutanoate. Pyruvate + 2-Oxobutanoate <=> (S)-2-Aceto-2-hydroxybutanoate + CO2 (R08648, EC 2.2.1.6). Catalysed by acetolactate synthase I/II/III large subunit: DelCs14_1984, DelCs14_4363, DelCs14_5502, DelCs14_5564; acetolactate synthase I/III small subunit: DelCs14_1985.
7. (S)-2-Aceto-2-hydroxybutanoate <=> (R)-3-Hydroxy-3-methyl-2-oxopentanoate (R05069, EC 1.1.1.86). Catalysed by ketol-acid reductoisomerase: DelCs14_1986.
8. (R)-3-Hydroxy-3-methyl-2-oxopentanoate => (R)-2,3-Dihydroxy-3-methylpentanoate. (R)-2,3-Dihydroxy-3-methylpentanoate + NADP+ <=> (R)-3-Hydroxy-3-methyl-2-oxopentanoate + NADPH + H+ (R05068, EC 1.1.1.86). Catalysed by ketol-acid reductoisomerase: DelCs14_1986.
9. (R)-2,3-Dihydroxy-3-methylpentanoate <=> (S)-3-Methyl-2-oxopentanoic acid. (R)-2,3-Dihydroxy-3-methylpentanoate <=> (S)-3-Methyl-2-oxopentanoic acid + H2O (R05070, EC 4.2.1.9). Catalysed by dihydroxy-acid dehydratase: DelCs14_3736, DelCs14_4001, DelCs14_4212.
10. (S)-3-Methyl-2-oxopentanoic acid <=> L-Isoleucine. L-Isoleucine + 2-Oxoglutarate <=> (S)-3-Methyl-2-oxopentanoic acid + L-Glutamate (R02199, EC 2.6.1.42). Catalysed by branched-chain amino acid aminotransferase: DelCs14_0324.

Heme biosynthesis, plants and bacteria, glutamate => heme (module M00121, complete in this genome)
1. L-Glutamate <=> L-Glutamyl-tRNA(Glu). tRNA(Glu) + L-Glutamate + ATP <=> L-Glutamyl-tRNA(Glu) + Diphosphate + AMP (R05578, EC 6.1.1.17). Catalysed by glutamyl-tRNA synthetase: DelCs14_2087.
2. L-Glutamyl-tRNA(Glu) <=> (S)-4-Amino-5-oxopentanoate. L-Glutamyl-tRNA(Glu) + NADPH + H+ <=> (S)-4-Amino-5-oxopentanoate + tRNA(Glu) + NADP+ (R04109, EC 1.2.1.70). Catalysed by glutamyl-tRNA reductase: DelCs14_1135.
3. (S)-4-Amino-5-oxopentanoate <=> 5-Aminolevulinate. 5-Aminolevulinate <=> (S)-4-Amino-5-oxopentanoate (R02272, EC 5.4.3.8). Catalysed by glutamate-1-semialdehyde 2,1-aminomutase: DelCs14_4965.
4. 5-Aminolevulinate <=> Porphobilinogen. 2 5-Aminolevulinate <=> Porphobilinogen + 2 H2O (R00036, EC 4.2.1.24). Catalysed by porphobilinogen synthase: DelCs14_0393.
5. Porphobilinogen <=> Hydroxymethylbilane. 4 Porphobilinogen + H2O <=> Hydroxymethylbilane + 4 Ammonia (R00084, EC 2.5.1.61). Catalysed by hydroxymethylbilane synthase: DelCs14_4456.
6. Hydroxymethylbilane <=> Uroporphyrinogen III. Hydroxymethylbilane <=> Uroporphyrinogen III + H2O (R03165, EC 4.2.1.75). Catalysed by uroporphyrinogen-III synthase: DelCs14_4457.
7. Uroporphyrinogen III <=> Coproporphyrinogen III. Uroporphyrinogen III <=> Coproporphyrinogen III + 4 CO2 (R03197, EC 4.1.1.37). Catalysed by uroporphyrinogen decarboxylase: DelCs14_0510.
8. Coproporphyrinogen III <=> Protoporphyrinogen IX. Coproporphyrinogen III + Oxygen <=> Protoporphyrinogen IX + 2 CO2 + 2 H2O (R03220, EC 1.3.3.3). Catalysed by coproporphyrinogen III oxidase: DelCs14_3296. Alternatively: Coproporphyrinogen III + 2 S-Adenosyl-L-methionine <=> Protoporphyrinogen IX + 2 CO2 + 2 L-Methionine + 2 5'-Deoxyadenosine (R06895, EC 1.3.98.3). Catalysed by oxygen-independent coproporphyrinogen III oxidase: DelCs14_3974.
9. Protoporphyrinogen IX <=> Protoporphyrin. Protoporphyrinogen IX + 3 Acceptor <=> Protoporphyrin + 3 Reduced acceptor (R12605, EC 1.3.99.-). Catalysed by protoporphyrinogen IX oxidase: DelCs14_0394.
10. Protoporphyrin <=> Heme. Protoporphyrin + Fe2+ <=> Heme + 2 H+ (R00310, EC 4.98.1.1). Catalysed by protoporphyrin/coproporphyrin ferrochelatase: DelCs14_4091.

Cobalamin biosynthesis, aerobic, uroporphyrinogen III => precorrin 2 => cobyrinate a,c-diamide (module M00925, complete in this genome)
1. Uroporphyrinogen III <=> Precorrin 2. 2 S-Adenosyl-L-methionine + Uroporphyrinogen III <=> 2 S-Adenosyl-L-homocysteine + Precorrin 2 (R03194, EC 2.1.1.107). Catalysed by uroporphyrin-III C-methyltransferase: DelCs14_4289; uroporphyrin-III C-methyltransferase: DelCs14_4458.
2. Precorrin 2 <=> Precorrin 3A. S-Adenosyl-L-methionine + Precorrin 2 <=> S-Adenosyl-L-homocysteine + Precorrin 3A + H+ (R03948, EC 2.1.1.130). Catalysed by precorrin-2/cobalt-factor-2 C20-methyltransferase: DelCs14_0750.
3. Precorrin 3A <=> Precorrin 3B. Precorrin 3A + Oxygen + NADH + H+ <=> Precorrin 3B + NAD+ + H2O (R05217, EC 1.14.13.83). Catalysed by precorrin-3B synthase: DelCs14_0748.
4. Precorrin 3B <=> Precorrin 4. S-Adenosyl-L-methionine + Precorrin 3B <=> S-Adenosyl-L-homocysteine + Precorrin 4 (R05180, EC 2.1.1.131). Catalysed by precorrin-3B C17-methyltransferase / cobalt-factor III methyltransferase: DelCs14_0751.
5. Precorrin 4 <=> Precorrin 5. S-Adenosyl-L-methionine + Precorrin 4 <=> S-Adenosyl-L-homocysteine + Precorrin 5 (R05181, EC 2.1.1.133). Catalysed by precorrin-4/cobalt-precorrin-4 C11-methyltransferase: DelCs14_0755.
6. Precorrin 5 <=> Precorrin 6X. Precorrin 6X + Acetate + S-Adenosyl-L-homocysteine <=> Precorrin 5 + S-Adenosyl-L-methionine + H2O (R05219, EC 2.1.1.152). Catalysed by precorrin-6A synthase: DelCs14_0756.
7. Precorrin 6X <=> Precorrin 6Y. Precorrin 6Y + NADP+ <=> Precorrin 6X + NADPH + H+ (R05150, EC 1.3.1.54). Catalysed by precorrin-6A/cobalt-precorrin-6A reductase: DelCs14_0752.
8. Precorrin 6Y <=> Precorrin 8X. 2 S-Adenosyl-L-methionine + Precorrin 6Y <=> 2 S-Adenosyl-L-homocysteine + Precorrin 8X + CO2 (R05149, EC 2.1.1.132). Catalysed by precorrin-6B C5,15-methyltransferase / cobalt-precorrin-6B C5,C15-methyltransferase: DelCs14_0753.
9. Precorrin 8X <=> Hydrogenobyrinate (R05177, EC 5.4.99.61). Catalysed by precorrin-8X/cobalt-precorrin-8 methylmutase: DelCs14_0749.
10. Hydrogenobyrinate <=> Hydrogenobyrinate a,c diamide. Hydrogenobyrinate + 2 L-Glutamine + 2 ATP + 2 H2O <=> Hydrogenobyrinate a,c diamide + 2 Orthophosphate + 2 L-Glutamate + 2 ADP (R05224, EC 6.3.5.9). Catalysed by cobyrinic acid a,c-diamide synthase: DelCs14_3967.
11. Hydrogenobyrinate a,c diamide <=> Cob(II)yrinate a,c diamide. Hydrogenobyrinate a,c diamide + Cobalt ion + ATP + H2O <=> Cob(II)yrinate a,c diamide + Orthophosphate + ADP + H+ (R05227, EC 6.6.1.2). Catalysed by cobaltochelatase CobN: DelCs14_0854; cobaltochelatase CobS: DelCs14_4707; cobaltochelatase CobT: DelCs14_4706.

Histidine biosynthesis, PRPP => histidine (module M00026, complete in this genome)
1. 5-Phospho-alpha-D-ribose 1-diphosphate <=> 1-(5-Phospho-D-ribosyl)-ATP. 1-(5-Phospho-D-ribosyl)-ATP + Diphosphate <=> ATP + 5-Phospho-alpha-D-ribose 1-diphosphate (R01071, EC 2.4.2.17). Catalysed by ATP phosphoribosyltransferase: DelCs14_1088; ATP phosphoribosyltransferase regulatory subunit: DelCs14_1605.
2. 1-(5-Phospho-D-ribosyl)-ATP <=> Phosphoribosyl-AMP. 1-(5-Phospho-D-ribosyl)-ATP + H2O <=> Phosphoribosyl-AMP + Diphosphate (R04035, EC 3.6.1.31). Catalysed by phosphoribosyl-ATP pyrophosphohydrolase: DelCs14_1064.
3. Phosphoribosyl-AMP <=> 5-(5-Phospho-D-ribosylaminoformimino)-1-(5-phosphoribosyl)-imidazole-4-carboxamide. Phosphoribosyl-AMP + H2O <=> 5-(5-Phospho-D-ribosylaminoformimino)-1-(5-phosphoribosyl)-imidazole-4-carboxamide (R04037, EC 3.5.4.19). Catalysed by phosphoribosyl-AMP cyclohydrolase: DelCs14_1065.
4. 5-(5-Phospho-D-ribosylaminoformimino)-1-(5-phosphoribosyl)-imidazole-4-carboxamide <=> N-(5'-Phospho-D-1'-ribulosylformimino)-5-amino-1-(5''-phospho-D-ribosyl)-4-imidazolecarboxamide (R04640, EC 5.3.1.16). Catalysed by phosphoribosylformimino-5-aminoimidazole carboxamide ribotide isomerase: DelCs14_1096.
5. N-(5'-Phospho-D-1'-ribulosylformimino)-5-amino-1-(5''-phospho-D-ribosyl)-4-imidazolecarboxamide <=> D-erythro-1-(Imidazol-4-yl)glycerol 3-phosphate. N-(5'-Phospho-D-1'-ribulosylformimino)-5-amino-1-(5''-phospho-D-ribosyl)-4-imidazolecarboxamide + L-Glutamine <=> D-erythro-1-(Imidazol-4-yl)glycerol 3-phosphate + 1-(5'-Phosphoribosyl)-5-amino-4-imidazolecarboxamide + L-Glutamate (R04558, EC 4.3.2.10). Catalysed by imidazole glycerol-phosphate synthase subunit HisF: DelCs14_1066; imidazole glycerol-phosphate synthase subunit HisH: DelCs14_1095.
6. D-erythro-1-(Imidazol-4-yl)glycerol 3-phosphate <=> 3-(Imidazol-4-yl)-2-oxopropyl phosphate. D-erythro-1-(Imidazol-4-yl)glycerol 3-phosphate <=> 3-(Imidazol-4-yl)-2-oxopropyl phosphate + H2O (R03457, EC 4.2.1.19). Catalysed by imidazoleglycerol-phosphate dehydratase: DelCs14_1094.
7. 3-(Imidazol-4-yl)-2-oxopropyl phosphate <=> L-Histidinol phosphate. L-Histidinol phosphate + 2-Oxoglutarate <=> 3-(Imidazol-4-yl)-2-oxopropyl phosphate + L-Glutamate (R03243, EC 2.6.1.9). Catalysed by histidinol-phosphate aminotransferase: DelCs14_0156, DelCs14_1093, DelCs14_3954.
8. L-Histidinol phosphate <=> L-Histidinol. L-Histidinol phosphate + H2O <=> L-Histidinol + Orthophosphate (R03013, EC 3.1.3.15). Catalysed by histidinol-phosphatase: DelCs14_4500.
9. L-Histidinol <=> L-Histidinal. L-Histidinol + NAD+ <=> L-Histidinal + NADH + H+ (R03012, EC 1.1.1.23). Catalysed by histidinol dehydrogenase: DelCs14_1090.
10. L-Histidinal <=> L-Histidine. L-Histidinal + H2O + NAD+ <=> L-Histidine + NADH + H+ (R01163, EC 1.1.1.23). Catalysed by histidinol dehydrogenase: DelCs14_1090.

Lysine biosynthesis, succinyl-DAP pathway, aspartate => lysine (module M00016, complete in this genome)
1. L-Aspartate <=> 4-Phospho-L-aspartate. ATP + L-Aspartate <=> ADP + 4-Phospho-L-aspartate (R00480, EC 2.7.2.4). Catalysed by aspartate kinase: DelCs14_4149.
2. 4-Phospho-L-aspartate <=> L-Aspartate 4-semialdehyde. L-Aspartate 4-semialdehyde + Orthophosphate + NADP+ <=> 4-Phospho-L-aspartate + NADPH + H+ (R02291, EC 1.2.1.11). Catalysed by aspartate-semialdehyde dehydrogenase: DelCs14_1376.
3. L-Aspartate 4-semialdehyde <=> (2S,4S)-4-Hydroxy-2,3,4,5-tetrahydrodipicolinate. L-Aspartate 4-semialdehyde + Pyruvate <=> (2S,4S)-4-Hydroxy-2,3,4,5-tetrahydrodipicolinate + H2O (R10147, EC 4.3.3.7). Catalysed by 4-hydroxy-tetrahydrodipicolinate synthase: DelCs14_1402, DelCs14_1523, DelCs14_3427.
4. (2S,4S)-4-Hydroxy-2,3,4,5-tetrahydrodipicolinate <=> 2,3,4,5-Tetrahydrodipicolinate. 2,3,4,5-Tetrahydrodipicolinate + NAD+ + H2O <=> (2S,4S)-4-Hydroxy-2,3,4,5-tetrahydrodipicolinate + NADH + H+ (R04198, EC 1.17.1.8). Catalysed by 4-hydroxy-tetrahydrodipicolinate reductase: DelCs14_5885. Alternatively: 2,3,4,5-Tetrahydrodipicolinate + NADP+ + H2O <=> (2S,4S)-4-Hydroxy-2,3,4,5-tetrahydrodipicolinate + NADPH + H+ (R04199, EC 1.17.1.8). Catalysed by 4-hydroxy-tetrahydrodipicolinate reductase: DelCs14_5885.
5. 2,3,4,5-Tetrahydrodipicolinate <=> N-Succinyl-2-L-amino-6-oxoheptanedioate. Succinyl-CoA + 2,3,4,5-Tetrahydrodipicolinate + H2O <=> CoA + N-Succinyl-2-L-amino-6-oxoheptanedioate (R04365, EC 2.3.1.117). Catalysed by 2,3,4,5-tetrahydropyridine-2,6-dicarboxylate N-succinyltransferase: DelCs14_3182.
6. N-Succinyl-2-L-amino-6-oxoheptanedioate <=> N-Succinyl-LL-2,6-diaminoheptanedioate. N-Succinyl-LL-2,6-diaminoheptanedioate + 2-Oxoglutarate <=> N-Succinyl-2-L-amino-6-oxoheptanedioate + L-Glutamate (R04475, EC 2.6.1.17). Catalysed by acetylornithine/N-succinyldiaminopimelate aminotransferase: DelCs14_3102, DelCs14_4508; N-succinyldiaminopimelate aminotransferase: DelCs14_3181.
7. N-Succinyl-LL-2,6-diaminoheptanedioate <=> LL-2,6-Diaminoheptanedioate. N-Succinyl-LL-2,6-diaminoheptanedioate + H2O <=> Succinate + LL-2,6-Diaminoheptanedioate (R02734, EC 3.5.1.18). Catalysed by succinyl-diaminopimelate desuccinylase: DelCs14_3184.
8. LL-2,6-Diaminoheptanedioate <=> meso-2,6-Diaminoheptanedioate (R02735, EC 5.1.1.7). Catalysed by diaminopimelate epimerase: DelCs14_5078.
9. meso-2,6-Diaminoheptanedioate <=> L-Lysine. meso-2,6-Diaminoheptanedioate <=> L-Lysine + CO2 (R00451, EC 4.1.1.20). Catalysed by diaminopimelate decarboxylase: DelCs14_4822.

Cobalamin biosynthesis, cobyrinate a,c-diamide => cobalamin (module M00122, complete in this genome)
1. Cob(II)yrinate a,c diamide <=> Adenosyl cobyrinate a,c diamide. 2 ATP + 2 Cob(II)yrinate a,c diamide + [Reduced NADPH---hemoprotein reductase] <=> 2 Triphosphate + 2 Adenosyl cobyrinate a,c diamide + [Oxidized NADPH---hemoprotein reductase] (R12184, EC 2.5.1.17). Catalysed by cob(I)alamin adenosyltransferase: DelCs14_0068; cob(I)alamin adenosyltransferase: DelCs14_3957.
2. Adenosyl cobyrinate a,c diamide <=> Adenosyl cobyrinate hexaamide. Adenosyl cobyrinate a,c diamide + 4 L-Glutamine + 4 ATP + 4 H2O <=> Adenosyl cobyrinate hexaamide + 4 L-Glutamate + 4 Orthophosphate + 4 ADP (R05225, EC 6.3.5.10). Catalysed by adenosylcobyric acid synthase: DelCs14_3953.
3. Adenosyl cobyrinate hexaamide <=> Adenosyl cobinamide. ATP + Adenosyl cobyrinate hexaamide + (R)-1-Aminopropan-2-ol <=> ADP + Orthophosphate + Adenosyl cobinamide (R07302, EC 6.3.1.10). Catalysed by adenosylcobinamide-phosphate synthase: DelCs14_1271, DelCs14_3955.
4. Adenosyl cobinamide <=> Adenosyl cobinamide phosphate. Adenosyl cobinamide + ATP <=> Adenosyl cobinamide phosphate + ADP (R05221, EC 2.7.1.156). Catalysed by adenosylcobinamide kinase / adenosylcobinamide-phosphate guanylyltransferase: DelCs14_3966. Alternatively: Adenosyl cobinamide + GTP <=> Adenosyl cobinamide phosphate + GDP (R06558, EC 2.7.1.156). Catalysed by adenosylcobinamide kinase / adenosylcobinamide-phosphate guanylyltransferase: DelCs14_3966.
  Alternative to steps 3-4: Adenosyl cobyrinate hexaamide <=> Adenosyl cobinamide phosphate. Adenosyl cobyrinate hexaamide + D-1-Aminopropan-2-ol O-phosphate + ATP <=> Adenosyl cobinamide phosphate + ADP + Orthophosphate (R06529, EC 6.3.1.10). Catalysed by adenosylcobinamide-phosphate synthase: DelCs14_1271, DelCs14_3955.
5. Adenosyl cobinamide phosphate <=> Adenosine-GDP-cobinamide. Adenosyl cobinamide phosphate + GTP <=> Adenosine-GDP-cobinamide + Diphosphate (R05222, EC 2.7.7.62). Catalysed by adenosylcobinamide kinase / adenosylcobinamide-phosphate guanylyltransferase: DelCs14_3966.
6. New starting compound: Dimethylbenzimidazole <=> N1-(5-Phospho-alpha-D-ribosyl)-5,6-dimethylbenzimidazole. Nicotinate D-ribonucleotide + Dimethylbenzimidazole <=> Nicotinate + N1-(5-Phospho-alpha-D-ribosyl)-5,6-dimethylbenzimidazole + H+ (R04148, EC 2.4.2.21). Catalysed by nicotinate-nucleotide--dimethylbenzimidazole phosphoribosyltransferase: DelCs14_3941.
7. N1-(5-Phospho-alpha-D-ribosyl)-5,6-dimethylbenzimidazole <=> alpha-Ribazole. N1-(5-Phospho-alpha-D-ribosyl)-5,6-dimethylbenzimidazole + H2O <=> alpha-Ribazole + Orthophosphate (R04594, EC 3.1.3.73). Catalysed by alpha-ribazole phosphatase: DelCs14_0914.
8. Adenosine-GDP-cobinamide + alpha-Ribazole <=> Cobamide coenzyme. Cobamide coenzyme + GMP <=> Adenosine-GDP-cobinamide + alpha-Ribazole (R05223, EC 2.7.8.26). Catalysed by adenosylcobinamide-GDP ribazoletransferase: DelCs14_0915.

Riboflavin biosynthesis, plants and bacteria, GTP => riboflavin/FMN/FAD (module M00125, complete in this genome)
1. GTP <=> 2,5-Diamino-6-(5-phospho-D-ribosylamino)pyrimidin-4(3H)-one. GTP + 4 H2O <=> Formate + 2,5-Diamino-6-(5-phospho-D-ribosylamino)pyrimidin-4(3H)-one + 2 Orthophosphate (R00425, EC 3.5.4.25). Catalysed by 3,4-dihydroxy 2-butanone 4-phosphate synthase / GTP cyclohydrolase II: DelCs14_4195.
2. 2,5-Diamino-6-(5-phospho-D-ribosylamino)pyrimidin-4(3H)-one <=> 5-Amino-6-(5'-phosphoribosylamino)uracil. 2,5-Diamino-6-(5-phospho-D-ribosylamino)pyrimidin-4(3H)-one + H2O <=> 5-Amino-6-(5'-phosphoribosylamino)uracil + Ammonia (R03459, EC 3.5.4.26). Catalysed by diaminohydroxyphosphoribosylaminopyrimidine deaminase / 5-amino-6-(5-phosphoribosylamino)uracil reductase: DelCs14_1416.
3. 5-Amino-6-(5'-phosphoribosylamino)uracil <=> 5-Amino-6-(5'-phospho-D-ribitylamino)uracil. 5-Amino-6-(5'-phospho-D-ribitylamino)uracil + NADP+ <=> 5-Amino-6-(5'-phosphoribosylamino)uracil + NADPH + H+ (R03458, EC 1.1.1.193). Catalysed by diaminohydroxyphosphoribosylaminopyrimidine deaminase / 5-amino-6-(5-phosphoribosylamino)uracil reductase: DelCs14_1416.
4. 5-Amino-6-(5'-phospho-D-ribitylamino)uracil <=> 5-Amino-6-(1-D-ribitylamino)uracil. 5-Amino-6-(5'-phospho-D-ribitylamino)uracil + H2O <=> 5-Amino-6-(1-D-ribitylamino)uracil + Orthophosphate (R07280, EC 3.1.3.104). Catalysed by FMN hydrolase / 5-amino-6-(5-phospho-D-ribitylamino)uracil phosphatase: DelCs14_4090.
5. New starting compound: D-Ribulose 5-phosphate <=> L-3,4-Dihydroxybutan-2-one 4-phosphate. D-Ribulose 5-phosphate <=> L-3,4-Dihydroxybutan-2-one 4-phosphate + Formate (R07281, EC 4.1.99.12). Catalysed by 3,4-dihydroxy 2-butanone 4-phosphate synthase / GTP cyclohydrolase II: DelCs14_4195.
6. 5-Amino-6-(1-D-ribitylamino)uracil + L-3,4-Dihydroxybutan-2-one 4-phosphate <=> 6,7-Dimethyl-8-(D-ribityl)lumazine. 5-Amino-6-(1-D-ribitylamino)uracil + L-3,4-Dihydroxybutan-2-one 4-phosphate <=> 6,7-Dimethyl-8-(D-ribityl)lumazine + 2 H2O + Orthophosphate (R04457, EC 2.5.1.78). Catalysed by 6,7-dimethyl-8-ribityllumazine synthase: DelCs14_4196, DelCs14_4492.
7. 6,7-Dimethyl-8-(D-ribityl)lumazine <=> Riboflavin. 2 6,7-Dimethyl-8-(D-ribityl)lumazine <=> Riboflavin + 5-Amino-6-(1-D-ribitylamino)uracil (R00066, EC 2.5.1.9). Catalysed by riboflavin synthase: DelCs14_0877.
8. Riboflavin <=> FMN. ATP + Riboflavin <=> ADP + FMN (R00549, EC 2.7.1.26). Catalysed by riboflavin kinase / FMN adenylyltransferase: DelCs14_1227.
9. FMN <=> FAD. ATP + FMN <=> Diphosphate + FAD (R00161, EC 2.7.7.2). Catalysed by riboflavin kinase / FMN adenylyltransferase: DelCs14_1227.

Gluconeogenesis, oxaloacetate => fructose-6P (module M00003, complete in this genome)
1. Oxaloacetate <=> Phosphoenolpyruvate. GTP + Oxaloacetate <=> GDP + Phosphoenolpyruvate + CO2 (R00431, EC 4.1.1.32). Catalysed by phosphoenolpyruvate carboxykinase (GTP): DelCs14_0116. Alternatively: ITP + Oxaloacetate <=> IDP + Phosphoenolpyruvate + CO2 (R00726, EC 4.1.1.32). Catalysed by phosphoenolpyruvate carboxykinase (GTP): DelCs14_0116.
2. Phosphoenolpyruvate <=> 2-Phospho-D-glycerate. 2-Phospho-D-glycerate <=> Phosphoenolpyruvate + H2O (R00658, EC 4.2.1.11). Catalysed by enolase 1/2/3: DelCs14_1504, DelCs14_3413.
3. 2-Phospho-D-glycerate <=> 3-Phospho-D-glycerate (R01518, EC 5.4.2.11). Catalysed by 2,3-bisphosphoglycerate-dependent phosphoglycerate mutase: DelCs14_4827; 2,3-bisphosphoglycerate-dependent phosphoglycerate mutase: DelCs14_5279.
4. 3-Phospho-D-glycerate <=> 3-Phospho-D-glyceroyl phosphate. ATP + 3-Phospho-D-glycerate <=> ADP + 3-Phospho-D-glyceroyl phosphate (R01512, EC 2.7.2.3). Catalysed by phosphoglycerate kinase: DelCs14_5703.
5. 3-Phospho-D-glyceroyl phosphate <=> D-Glyceraldehyde 3-phosphate. D-Glyceraldehyde 3-phosphate + Orthophosphate + NAD+ <=> 3-Phospho-D-glyceroyl phosphate + NADH + H+ (R01061, EC 1.2.1.12). Catalysed by glyceraldehyde 3-phosphate dehydrogenase (phosphorylating): DelCs14_5587.
6. D-Glyceraldehyde 3-phosphate <=> Glycerone phosphate (R01015, EC 5.3.1.1). Catalysed by triosephosphate isomerase (TIM): DelCs14_1433.
7. Glycerone phosphate + D-Glyceraldehyde 3-phosphate <=> D-Fructose 1,6-bisphosphate. D-Fructose 1,6-bisphosphate <=> Glycerone phosphate + D-Glyceraldehyde 3-phosphate (R01068, EC 4.1.2.13). Catalysed by fructose-bisphosphate aldolase, class II: DelCs14_5591; fructose-bisphosphate aldolase, class I: DelCs14_2366.
8. D-Fructose 1,6-bisphosphate <=> D-Fructose 6-phosphate. D-Fructose 1,6-bisphosphate + H2O <=> D-Fructose 6-phosphate + Orthophosphate (R00762, EC 3.1.3.11). Catalysed by fructose-1,6-bisphosphatase I: DelCs14_3511.

Deoxyribonucleotide biosynthesis, ADP/GDP/CDP/UDP => dATP/dGTP/dCTP/dUTP (module M00053, complete in this genome)
1. ADP <=> dADP. dADP + Thioredoxin disulfide + H2O <=> Thioredoxin + ADP (R02017, EC 1.17.4.1). Catalysed by ribonucleoside-diphosphate reductase alpha chain: DelCs14_5030, DelCs14_5399; ribonucleoside-diphosphate reductase beta chain: DelCs14_5031.
2. dADP <=> dATP. ATP + dADP <=> ADP + dATP (R01137, EC 2.7.4.6). Catalysed by nucleoside-diphosphate kinase: DelCs14_1592.
3. New starting compound: GDP <=> dGDP. dGDP + Thioredoxin disulfide + H2O <=> GDP + Thioredoxin (R02019, EC 1.17.4.1). Catalysed by ribonucleoside-diphosphate reductase alpha chain: DelCs14_5030, DelCs14_5399; ribonucleoside-diphosphate reductase beta chain: DelCs14_5031.
4. dGDP <=> dGTP. ATP + dGDP <=> ADP + dGTP (R01857, EC 2.7.4.6). Catalysed by nucleoside-diphosphate kinase: DelCs14_1592.
5. New starting compound: CDP <=> dCDP. dCDP + Thioredoxin disulfide + H2O <=> Thioredoxin + CDP (R02024, EC 1.17.4.1). Catalysed by ribonucleoside-diphosphate reductase alpha chain: DelCs14_5030, DelCs14_5399; ribonucleoside-diphosphate reductase beta chain: DelCs14_5031.
6. dCDP <=> dCTP. ATP + dCDP <=> ADP + dCTP (R02326, EC 2.7.4.6). Catalysed by nucleoside-diphosphate kinase: DelCs14_1592.
7. New starting compound: UDP <=> dUDP. dUDP + Thioredoxin disulfide + H2O <=> Thioredoxin + UDP (R02018, EC 1.17.4.1). Catalysed by ribonucleoside-diphosphate reductase alpha chain: DelCs14_5030, DelCs14_5399; ribonucleoside-diphosphate reductase beta chain: DelCs14_5031.
8. dUDP <=> dUTP. ATP + dUDP <=> ADP + dUTP (R02331, EC 2.7.4.6). Catalysed by nucleoside-diphosphate kinase: DelCs14_1592.

PreQ1 biosynthesis, GTP => 7-Aminomethyl-7-deazaguanine (module M00988, complete in this genome)
1. GTP <=> Formamidopyrimidine nucleoside triphosphate. Reaction R00428 (DelCs14_1161, DelCs14_3153), as in step 1 of module M00126.
2. Formamidopyrimidine nucleoside triphosphate <=> 2,5-Diaminopyrimidine nucleoside triphosphate. Reaction R05046 (DelCs14_1161, DelCs14_3153), as in step 2 of module M00126.
3. 2,5-Diaminopyrimidine nucleoside triphosphate <=> 2,5-Diamino-6-(5'-triphosphoryl-3',4'-trihydroxy-2'-oxopentyl)-amino-4-oxopyrimidine. Reaction R05048 (DelCs14_1161, DelCs14_3153), as in step 3 of module M00126.
4. 2,5-Diamino-6-(5'-triphosphoryl-3',4'-trihydroxy-2'-oxopentyl)-amino-4-oxopyrimidine <=> 7,8-Dihydroneopterin 3'-triphosphate. Reaction R04639 (DelCs14_1161, DelCs14_3153), as in step 4 of module M00126.
5. 7,8-Dihydroneopterin 3'-triphosphate <=> 6-Carboxy-5,6,7,8-tetrahydropterin. 7,8-Dihydroneopterin 3'-triphosphate + H2O <=> 6-Carboxy-5,6,7,8-tetrahydropterin + Acetaldehyde + Triphosphate (R09959, EC 4.1.2.50). Catalysed by 6-pyruvoyltetrahydropterin/6-carboxytetrahydropterin synthase: DelCs14_4804.
6. 6-Carboxy-5,6,7,8-tetrahydropterin <=> 7-Carboxy-7-carbaguanine. 6-Carboxy-5,6,7,8-tetrahydropterin <=> 7-Carboxy-7-carbaguanine + Ammonia (R10002, EC 4.3.99.3). Catalysed by 7-carboxy-7-deazaguanine synthase: DelCs14_4803.
7. 7-Carboxy-7-carbaguanine <=> 7-Cyano-7-carbaguanine. 2 ATP + Ammonia + 7-Carboxy-7-carbaguanine <=> 2 AMP + 2 Diphosphate + 7-Cyano-7-carbaguanine (R09978, EC 6.3.4.20). Catalysed by 7-cyano-7-deazaguanine synthase: DelCs14_5260.
8. 7-Cyano-7-carbaguanine <=> 7-Aminomethyl-7-carbaguanine. 7-Aminomethyl-7-carbaguanine + 2 NADP+ <=> 7-Cyano-7-carbaguanine + 2 NADPH + 2 H+ (R07605, EC 1.7.1.13). Catalysed by 7-cyano-7-deazaguanine reductase: DelCs14_1328.

Methylcitrate cycle (module M00982, complete in this genome)
1. Oxaloacetate + Propanoyl-CoA <=> 2-Methylcitrate. 2-Methylcitrate + CoA <=> Propanoyl-CoA + Oxaloacetate + H2O (R00931, EC 2.3.3.5). Catalysed by 2-methylcitrate synthase: DelCs14_0737.
2. 2-Methylcitrate <=> 2-Methyl-trans-aconitate. 2-Methylcitrate <=> 2-Methyl-trans-aconitate + H2O (R11263, EC 4.2.1.117). Catalysed by 2-methylcitrate dehydratase (2-methyl-trans-aconitate forming): DelCs14_0738, DelCs14_3212.
3. 2-Methyl-trans-aconitate <=> (Z)-But-2-ene-1,2,3-tricarboxylate (R11264, EC 5.3.3.-). Catalysed by 2-methylaconitate isomerase: DelCs14_3213.
4. (Z)-But-2-ene-1,2,3-tricarboxylate <=> (2S,3R)-3-Hydroxybutane-1,2,3-tricarboxylate. (2S,3R)-3-Hydroxybutane-1,2,3-tricarboxylate <=> (Z)-But-2-ene-1,2,3-tricarboxylate + H2O (R04425, EC 4.2.1.99). Catalysed by aconitate hydratase 2 / 2-methylisocitrate dehydratase: DelCs14_4226; aconitate hydratase A / 2-methylisocitrate dehydratase: DelCs14_2257, DelCs14_4221.
5. (2S,3R)-3-Hydroxybutane-1,2,3-tricarboxylate <=> Succinate. (2S,3R)-3-Hydroxybutane-1,2,3-tricarboxylate <=> Pyruvate + Succinate (R00409, EC 4.1.3.30). Catalysed by isocitrate/methylisocitrate lyase: DelCs14_2193.
6. Succinate <=> Fumarate. Reaction R02164 (DelCs14_4234, DelCs14_4235, DelCs14_4232, DelCs14_4233), as in step 8 of module M00009.
7. Fumarate <=> (S)-Malate. Reaction R01082 (DelCs14_4021, DelCs14_4020, DelCs14_5095), as in step 9 of module M00009.
8. (S)-Malate <=> Oxaloacetate. Reaction R00342 (DelCs14_4230), as in step 10 of module M00009.

Shikimate pathway, phosphoenolpyruvate + erythrose-4P => chorismate (module M00022, complete in this genome)
1. Phosphoenolpyruvate + D-Erythrose 4-phosphate <=> 2-Dehydro-3-deoxy-D-arabino-heptonate 7-phosphate. Phosphoenolpyruvate + D-Erythrose 4-phosphate + H2O <=> 2-Dehydro-3-deoxy-D-arabino-heptonate 7-phosphate + Orthophosphate (R01826, EC 2.5.1.54). Catalysed by 3-deoxy-7-phosphoheptulonate synthase: DelCs14_4654, DelCs14_5043.
2. 2-Dehydro-3-deoxy-D-arabino-heptonate 7-phosphate <=> 3-Dehydroquinate. 2-Dehydro-3-deoxy-D-arabino-heptonate 7-phosphate <=> 3-Dehydroquinate + Orthophosphate (R03083, EC 4.2.3.4). Catalysed by 3-dehydroquinate synthase: DelCs14_1041.
3. 3-Dehydroquinate <=> 3-Dehydroshikimate. 3-Dehydroquinate <=> 3-Dehydroshikimate + H2O (R03084, EC 4.2.1.10). Catalysed by 3-dehydroquinate dehydratase II: DelCs14_2376, DelCs14_4171.
4. 3-Dehydroshikimate <=> Shikimate. Shikimate + NADP+ <=> 3-Dehydroshikimate + NADPH + H+ (R02413, EC 1.1.1.25). Catalysed by shikimate dehydrogenase: DelCs14_2368, DelCs14_5051.
5. Shikimate <=> Shikimate 3-phosphate. ATP + Shikimate <=> ADP + Shikimate 3-phosphate (R02412, EC 2.7.1.71). Catalysed by shikimate kinase: DelCs14_1040.
6. Shikimate 3-phosphate <=> 5-O-(1-Carboxyvinyl)-3-phosphoshikimate. Phosphoenolpyruvate + Shikimate 3-phosphate <=> Orthophosphate + 5-O-(1-Carboxyvinyl)-3-phosphoshikimate (R03460, EC 2.5.1.19). Catalysed by 3-phosphoshikimate 1-carboxyvinyltransferase: DelCs14_2134.
7. 5-O-(1-Carboxyvinyl)-3-phosphoshikimate <=> Chorismate. 5-O-(1-Carboxyvinyl)-3-phosphoshikimate <=> Chorismate + Orthophosphate (R01714, EC 4.2.3.5). Catalysed by chorismate synthase: DelCs14_1894.

UDP-MurNAc biosynthesis, Fru-6P => UDP-MurNAc (module M00995, complete in this genome)
1. D-Fructose 6-phosphate <=> D-Glucosamine 6-phosphate. L-Glutamine + D-Fructose 6-phosphate <=> L-Glutamate + D-Glucosamine 6-phosphate (R00768, EC 2.6.1.16). Catalysed by glutamine---fructose-6-phosphate transaminase (isomerizing): DelCs14_0697.
2. D-Glucosamine 6-phosphate <=> alpha-D-Glucosamine 1-phosphate. alpha-D-Glucosamine 1-phosphate <=> D-Glucosamine 6-phosphate (R02060, EC 5.4.2.10). Catalysed by phosphoglucosamine mutase: DelCs14_1928.
3. alpha-D-Glucosamine 1-phosphate <=> N-Acetyl-alpha-D-glucosamine 1-phosphate. Acetyl-CoA + alpha-D-Glucosamine 1-phosphate <=> CoA + N-Acetyl-alpha-D-glucosamine 1-phosphate (R05332, EC 2.3.1.157). Catalysed by bifunctional UDP-N-acetylglucosamine pyrophosphorylase / glucosamine-1-phosphate N-acetyltransferase: DelCs14_0693.
4. N-Acetyl-alpha-D-glucosamine 1-phosphate <=> UDP-N-acetyl-alpha-D-glucosamine. UTP + N-Acetyl-alpha-D-glucosamine 1-phosphate <=> Diphosphate + UDP-N-acetyl-alpha-D-glucosamine (R00416, EC 2.7.7.23). Catalysed by bifunctional UDP-N-acetylglucosamine pyrophosphorylase / glucosamine-1-phosphate N-acetyltransferase: DelCs14_0693.
5. UDP-N-acetyl-alpha-D-glucosamine <=> UDP-N-acetyl-3-(1-carboxyvinyl)-D-glucosamine. Phosphoenolpyruvate + UDP-N-acetyl-alpha-D-glucosamine <=> UDP-N-acetyl-3-(1-carboxyvinyl)-D-glucosamine + Orthophosphate (R00660, EC 2.5.1.7). Catalysed by UDP-N-acetylglucosamine 1-carboxyvinyltransferase: DelCs14_1087, DelCs14_3352.
6. UDP-N-acetyl-3-(1-carboxyvinyl)-D-glucosamine <=> UDP-N-acetylmuramate. UDP-N-acetylmuramate + NAD+ <=> UDP-N-acetyl-3-(1-carboxyvinyl)-D-glucosamine + NADH + H+ (R03191, EC 1.3.1.98). Catalysed by UDP-N-acetylmuramate dehydrogenase: DelCs14_2074. Alternatively: UDP-N-acetylmuramate + NADP+ <=> UDP-N-acetyl-3-(1-carboxyvinyl)-D-glucosamine + NADPH + H+ (R03192, EC 1.3.1.98). Catalysed by UDP-N-acetylmuramate dehydrogenase: DelCs14_2074.

Tryptophan biosynthesis, chorismate => tryptophan (module M00023, complete in this genome)
1. Chorismate <=> Anthranilate. Chorismate + Ammonia <=> Anthranilate + Pyruvate + H2O (R00985, EC 4.1.3.27). Catalysed by anthranilate synthase component I: DelCs14_5785; anthranilate synthase component II: DelCs14_5769. Alternatively: Chorismate + L-Glutamine <=> Anthranilate + Pyruvate + L-Glutamate (R00986, EC 4.1.3.27). Catalysed by anthranilate synthase component I: DelCs14_5785; anthranilate synthase component II: DelCs14_5769.
2. Anthranilate <=> N-(5-Phospho-D-ribosyl)anthranilate. N-(5-Phospho-D-ribosyl)anthranilate + Diphosphate <=> Anthranilate + 5-Phospho-alpha-D-ribose 1-diphosphate (R01073, EC 2.4.2.18). Catalysed by anthranilate phosphoribosyltransferase: DelCs14_5768.
3. N-(5-Phospho-D-ribosyl)anthranilate <=> 1-(2-Carboxyphenylamino)-1-deoxy-D-ribulose 5-phosphate (R03509, EC 5.3.1.24). Catalysed by phosphoribosylanthranilate isomerase: DelCs14_1373.
